AGORA2 Helicobacter pylori GAM252Bi: genome-scale metabolic model of Helicobacter pylori GAM252Bi (version 2.01)
AGORA2 reconstructs the metabolism of human-associated microbes: drafts from KBase/ModelSEED refined with the DEMETER pipeline (Heinken et al. 2023, PMID 36658342).

The model has 1295 reactions, 1328 metabolites and 613 genes. Metabolites by compartment: cytoplasm 1106, extracellular 111, periplasm 111.
Reactions are grouped by the subsystem they have in other AGORA2 strains.

Subsystems (reactions, genes):
- Transport, periplasmatic: 213, 0
- Glycerophospholipid metabolism: 148, 33
- Exchange/demand reaction: 126, 103
- Fatty acid synthesis: 99, 6
- Nucleotide interconversion: 57, 27
- Cell wall biosynthesis: 36, 26
- Lipopolysaccharide biosynthesis: 31, 22
- Folate metabolism: 25, 20
- Arginine and proline metabolism: 24, 31
- Glycolysis/gluconeogenesis: 22, 21
- Ubiquinone and other terpenoid-quinone biosynthesis: 19, 8
- Xenobiotics metabolism: 19, 12
- Pentose phosphate pathway: 19, 15
- Peptide metabolism: 18, 3
- NAD metabolism: 16, 12
- Citric acid cycle: 15, 17
- Glycine, serine, alanine, and threonine metabolism: 15, 17
- Terpenoid backbone biosynthesis: 14, 10
- Valine, leucine, and isoleucine metabolism: 13, 7
- Methionine and cysteine metabolism: 13, 11
- Lysine metabolism: 12, 16
- Vitamin B6 metabolism: 12, 13
- Tryptophan metabolism: 12, 18
- Miscellaneous: 12, 28
- Vitamin B2 metabolism: 12, 11
- Flavonoid, isoflavonoid, and polyphenol metabolism: 12, 7
- Pyrimidine catabolism: 11, 6
- Purine catabolism: 11, 7
- CoA synthesis: 11, 10
- Vitamin B12 metabolism: 10, 1
- Aminosugar metabolism: 10, 12
- Phenylalanine metabolism: 10, 12
- Fructose and mannose metabolism: 10, 12
- Pyruvate metabolism: 9, 19
- Fatty acid oxidation: 9, 7
- Alanine and aspartate metabolism: 9, 9
- Pyrimidine synthesis: 9, 11
- Glutathione metabolism: 8, 6
- Biotin metabolism: 8, 7
- Heme synthesis: 8, 8
- Propanoate metabolism: 7, 10
- Glutamate metabolism: 7, 8
- Thiamine metabolism: 7, 11
- Tyrosine metabolism: 6, 8
- Respiration: 6, 6
- Beta-alanine metabolism: 5, 5
- Pentose and glucuronate interconversions: 5, 6
- Urea cycle: 5, 8
- Purine synthesis: 4, 4
- Nucleotide sugar metabolism: 4, 3
- Phenylpropanoid biosynthesis: 4, 2
- Drug metabolism: 4, 2
- Cholesterol metabolism: 4, 3
- O-glycan degradation: 4, 1
- Sulfur metabolism: 4, 5
- Vitamin A metabolism: 4, 6
- Zeatin biosynthesis: 3, 3
- Aminobenzoate degradation: 3, 3
- Nucleotide salvage pathway: 3, 3
- N-glycan degradation: 3, 3
- Galactose metabolism: 3, 8
- Tetrahydrobiopterin metabolism: 3, 2
- Glyoxylate and dicarboxylate metabolism: 3, 2
- Histidine metabolism: 3, 4
- Inositol phosphate metabolism: 3, 4
- ROS detoxification: 3, 6
- Atrazine degradation: 2, 2
- Squalene and cholesterol synthesis: 2, 3
- Methane metabolism: 2, 1
- Bile acid metabolism: 2, 0
- tRNA Charging: 2, 3
- Selenoamino acid metabolism: 2, 2
- Taurine and hypotaurine metabolism: 2, 4
- Histone phosphorylation: 2, 4
- Limonene and pinene degradation: 2, 2
- Others: 2, 2
- Unassigned: 2, 1
- Ascorbate and aldarate metabolism: 1, 2
- Benzoate degradation: 1, 1
- Butanoate metabolism: 1, 2
- Carbon fixation pathways in prokaryotes: 1, 2
- Plant polysaccharide degradation: 1, 1
- Transport, extracellular: 1, 0
- C5-branched dibasic acid metabolism: 1, 2
- Geraniol degradation: 1, 2
- Sphingolipid metabolism: 1, 1
- Naphthalene degradation: 1, 1
- Cyanoamino acid metabolism: 1, 2
- Oxidative phosphorylation: 1, 2
- Isoquinoline alkaloid biosynthesis: 1, 1
- CoA catabolism: 1, 1
- Bile acid synthesis: 1, 3
- Reactions with no subsystem: 1, 0